# Cyanoamino acid metabolism - Amycolatopsis mediterranei U32
KEGG pathway amd00460
Organism: Amycolatopsis mediterranei U32 (Prokaryotes > Bacteria > Actinomycetota > Amycolatopsis)
Projected from a reference pathway through KEGG orthologs, so not all of it need apply to this organism.
Class: Metabolism > Metabolism of other amino acids

Reactions
  L-Asparagine => L-Aspartate. L-Asparagine + H2O <=> L-Aspartate + Ammonia (R00485, EC 3.5.1.1). Catalysed by L-asparaginase: ansA (AMED_1733).
  3-Cyano-L-alanine => gamma-Glutamyl-beta-cyanoalanine. 3-Cyano-L-alanine + L-Glutamate <=> gamma-Glutamyl-beta-cyanoalanine + H2O (R03970, EC 2.3.2.2). Catalysed by gamma-glutamyltranspeptidase / glutathione hydrolase: ggt (AMED_0106), ggt (AMED_2763), AMED_5529.
  3-Aminopropiononitrile => gamma-Glutamyl-beta-aminopropiononitrile. 3-Aminopropiononitrile + L-Glutamate <=> gamma-Glutamyl-beta-aminopropiononitrile + H2O (R03971, EC 2.3.2.2). Catalysed by gamma-glutamyltranspeptidase / glutathione hydrolase: ggt, AMED_5529.
  Dhurrin => (S)-4-Hydroxymandelonitrile. Dhurrin + H2O <=> (S)-4-Hydroxymandelonitrile + beta-D-Glucose (R10035, EC 3.2.1.21). Catalysed by beta-glucosidase: AMED_0939, AMED_1295, bglX (AMED_1718), AMED_4002, AMED_4348, bglX (AMED_5251), AMED_7267, bglX (AMED_7379), AMED_7574, AMED_8614; beta-glucosidase: bglB (AMED_0086), bglB (AMED_2444), bglB (AMED_3858), bglB (AMED_5198), bglB (AMED_8120), bglB (AMED_8369).
  Glycine <=> L-Serine. 5,10-Methylenetetrahydrofolate + Glycine + H2O <=> Tetrahydrofolate + L-Serine (R00945, EC 2.1.2.1). Catalysed by glycine hydroxymethyltransferase: glyA (AMED_1816), glyA (AMED_7554), glyA (AMED_8759).
  Prunasin => Mandelonitrile. Prunasin + H2O <=> Mandelonitrile + D-Glucose (R02558, EC 3.2.1.21). Catalysed by beta-glucosidase: AMED_0939, AMED_1295, bglX, AMED_4002, AMED_4348, AMED_7267, AMED_7574, AMED_8614; beta-glucosidase: bglB.
  Amygdalin => Prunasin. Prunasin + D-Glucose <=> Amygdalin + H2O (R02985, EC 3.2.1.21). Catalysed by beta-glucosidase: AMED_0939, AMED_1295, bglX, AMED_4002, AMED_4348, AMED_7267, AMED_7574, AMED_8614; beta-glucosidase: bglB.
  Lotaustralin => (2R)-2-Hydroxy-2-methylbutanenitrile. Lotaustralin + H2O <=> (2R)-2-Hydroxy-2-methylbutanenitrile + beta-D-Glucose (R10039, EC 3.2.1.21). Catalysed by beta-glucosidase: AMED_0939, AMED_1295, bglX, AMED_4002, AMED_4348, AMED_7267, AMED_7574, AMED_8614; beta-glucosidase: bglB.
  Linamarin => Acetone cyanohydrin. Linamarin + H2O <=> Acetone cyanohydrin + beta-D-Glucose (R10040, EC 3.2.1.21). Catalysed by beta-glucosidase: AMED_0939, AMED_1295, bglX, AMED_4002, AMED_4348, AMED_7267, AMED_7574, AMED_8614; beta-glucosidase: bglB.

Compounds on the reference map, across all species
Ammonia; Glycine; L-Aspartate; L-Serine; L-Phenylalanine; L-Tyrosine; L-Cysteine; L-Asparagine; L-Valine; Glutamate; L-Isoleucine; Formamide; Mandelonitrile; Prunasin; Hydrogen cyanide; Alanine; Linamarin; 3-Cyano-L-alanine; Acetone cyanohydrin; N-Hydroxy-L-tyrosine; (E)-2-Methylpropanal oxime; (S)-4-Hydroxymandelonitrile; (E)-4-Hydroxyphenylacetaldoxime; Dhurrin; 3-Aminopropiononitrile; gamma-Glutamyl-beta-cyanoalanine; alpha-Aminopropiononitrile; gamma-Amino-gamma-cyanobutanoate; gamma-Glutamyl-beta-aminopropiononitrile; Amygdalin; Lotaustralin; N,N-Dihydroxy-L-tyrosine; Phenylacetonitrile; (Z)-Phenylacetaldehyde oxime; (2R)-2-Hydroxy-2-methylbutanenitrile; (E)-2-Methylbutanal oxime; N-Hydroxy-L-phenylalanine; (E)-Phenylacetaldoxime; N,N-Dihydroxy-L-phenylalanine; N-Hydroxy-L-isoleucine; N,N-Dihydroxy-L-isoleucine; (Z)-2-Methylbutanal oxime; N-Hydroxy-L-valine; N,N-Dihydroxy-L-valine; (Z)-2-Methylpropanal oxime

Related pathways
  Alanine, aspartate and glutamate metabolism; Glycine, serine and threonine metabolism; Cysteine and methionine metabolism; Valine, leucine and isoleucine biosynthesis; Tyrosine metabolism; Phenylalanine metabolism; beta-Alanine metabolism; Selenocompound metabolism; D-Amino acid metabolism; Glutathione metabolism; Nitrogen metabolism
